Alternate Carbon Metabolism in Selenomonas ruminantium WCT3
Subsystem of EMBL GEMs Selenomonas ruminantium WCT3, a genome-scale metabolic model of Selenomonas ruminantium WCT3. It holds 79 reactions and 76 genes.
The model file names no subsystems; reactions are grouped by the subsystem or pathway that their identifiers have in BiGG, VMH, KEGG or MetaCyc, so a group may be only a fragment of its pathway.

reaction | equation | compartment | EC | gene rule | PMID
2-dehydro-D-gluconate reductase (NADPH) | H+ + NADPH + 2-Dehydro-D-gluconate => D-Gluconate + NADP+ | cytosol | 1.1.1.215 | - | -
Arabinose-5-phosphate isomerase | D-Ribulose 5-phosphate <=> D-Arabinose 5-phosphate | cytosol | 5.3.1.13 | WP_074513949.1 | -
Arbutin 6-phosphate glucohydrolase | Arbutin 6-phosphate + H2O => D-Glucose 6-phosphate + Hydroquinone | cytosol | 3.2.1.86 | WP_074514547.1 | -
Phosphoglucomutase | D-Glucose 1-phosphate <=> D-Glucose 6-phosphate | cytosol | 5.4.2.5 | WP_072022721.1 or WP_074513788.1 or WP_074514792.1 | -
Alpha,alpha-trehalose-phosphate synthase (UDP-forming) | D-Glucose 6-phosphate + UDPglucose => H+ + Alpha,alpha'-Trehalose 6-phosphate + UDP | cytosol | 2.4.1.15 | - | -
Trehalose-6-phosphate hydrolase | H2O + Alpha,alpha'-Trehalose 6-phosphate => D-Glucose 6-phosphate + D-Glucose | cytosol | 3.2.1.93 | WP_074515469.1 or WP_074515908.1 | -
N-acetylmuramate 6-phosphate hydrolase | N-acetylmuramate 6-phosphate + H2O => N-Acetyl-D-glucosamine 6-phosphate + D-Lactate | cytosol | 4.2.1.126 | WP_074513703.1 | -
N-acetylglucosamine-6-phosphate deacetylase | N-Acetyl-D-glucosamine 6-phosphate + H2O => Acetate + D-Glucosamine 6-phosphate | cytosol | 3.5.1.25 | WP_074513551.1 | -
Glucosamine-6-phosphate deaminase | D-Glucosamine 6-phosphate + H2O => D-Fructose 6-phosphate + Ammonium | cytosol | 3.5.99.6 | WP_074515862.1 | -
D-fructose 6-phosphate phosphatase | D-Fructose 6-phosphate + H2O => D-Fructose + Phosphate | cytosol | - | WP_074513768.1 or WP_074515272.1 | -
Hexokinase (D-fructose:ATP) | ATP + D-Fructose => ADP + D-Fructose 6-phosphate + H+ | cytosol | 2.7.1.4 | WP_074515727.1 | -
Mannose-6-phosphate isomerase | D-Mannose 6-phosphate <=> D-Fructose 6-phosphate | cytosol | 5.3.1.8 | WP_074514195.1 or WP_074515195.1 | -
N-acetylmannosamine 6-phosphate epimerase | N-Acetyl-D-mannosamine 6-phosphate <=> N-Acetyl-D-glucosamine 6-phosphate | cytosol | 5.1.3.9 | WP_074515863.1 | -
Allantoate amidohydrolase | Allantoate + 2 H+ + 2 H2O => CO2 + 2 Ammonium + (-)-Ureidoglycolate | cytosol | 3.5.3.9 | WP_074514905.1 | -
N-acetyl-D-mannosamine kinase | N-Acetyl-D-mannosamine + ATP => N-Acetyl-D-mannosamine 6-phosphate + ADP + H+ | cytosol | 2.7.1.60 | - | -
L-fucose isomerase | D Arabinose <=> D-Ribulose | cytosol | 5.3.1.3 | WP_074514155.1 | -
L-arabinose isomerase | L-Arabinose <=> L-Ribulose | cytosol | 5.3.1.4 | WP_074515085.1 | -
L-ribulokinase (L-ribulose) | ATP + L-Ribulose => ADP + H+ + L-Ribulose 5-phosphate | cytosol | 2.7.1.16 | WP_074515083.1 | -
L-ribulose-phosphate 4-epimerase | L-Ribulose 5-phosphate <=> D-Xylulose 5-phosphate | cytosol | 5.1.3.4 | WP_074515084.1 or WP_074515739.1 | -
L-ascorbate 6-phosphate lactonase | L-ascorbate-6-phosphate + H2O => 3-keto-L-gulonate-6-phosphate + H+ | cytosol | 3.1.1.- | WP_074515734.1 | -
3-keto-L-gulonate 6-phosphate decarboxylase | 3-keto-L-gulonate-6-phosphate + H+ => CO2 + L-Xylulose 5-phosphate | cytosol | 4.1.1.85 | - | -
L-xylulose 5-phosphate 3-epimerase | L-Xylulose 5-phosphate => L-Ribulose 5-phosphate | cytosol | 5.1.3.22 | WP_074515737.1 or WP_074515739.1 | -
6-phospho-beta-glucosidase | H2O + 6pgg c => D-Glucose 6-phosphate + D-Glucose | cytosol | - | WP_074514547.1 | -
Butyraldehyde:ferredoxin oxidoreductase | Butanal + H2O + Ferredoxin (oxidized form 4:2) <=> Butyrate (n-C4:0) + 3 H+ + Ferredoxin (reduced form 4:2) | cytosol | - | - | -
Pyruvate synthase | 2-Oxobutanoate + CoA + Ferredoxin (oxidized form 4:2) <=> CO2 + H+ + Propanoyl-CoA + Ferredoxin (reduced form 4:2) | cytosol | - | - | -
Propanoyl-CoA: succinate CoA-transferase | Propanoyl-CoA + Succinate => Propionate (n-C3:0) + Succinyl-CoA | cytosol | 2.8.3.1 | WP_074513589.1 | -
Acetate-CoA ligase (ADP-forming) | ATP + CoA + Propionate (n-C3:0) => ADP + Phosphate + Propanoyl-CoA | cytosol | 6.2.1.13 | - | -
Methylmalonyl-CoA mutase | Succinyl-CoA => (S)-Methylmalonyl-CoA | cytosol | - | WP_074514695.1 | -
Methylmalonyl-CoA decarboxylase | H+ + (S)-Methylmalonyl-CoA => CO2 + Propanoyl-CoA | cytosol | 4.1.1.9 | - | -
Methylmalonyl-CoA epimerase | (R)-Methylmalonyl-CoA <=> (S)-Methylmalonyl-CoA | cytosol | 5.1.99.1 | WP_074513586.1 | -
Methylmalonyl-CoA mutase | Succinyl-CoA => (R)-Methylmalonyl-CoA | cytosol | 5.4.99.2 | WP_074514695.1 or (WP_033170865.1 and WP_074513588.1) | -
3,5-cyclic-nucleotide phosphodiesterase | H2O + Cyclic diguanosine monophosphate => H+ + 5-Phosphoguanylyl(3->5)guanosine | cytosol | - | WP_074513601.1 or WP_074513727.1 or WP_074514185.1 or WP_074515067.1 or WP_074515604.1 or WP_074515618.1 or WP_081342297.1 or WP_081342349.1 | -
Deoxyribokinase | ATP + Deoxyribose => 2-Deoxy-D-ribose 5-phosphate + ADP + H+ | cytosol | 2.7.1.15 | WP_074514220.1 | -
Deoxyribose-phosphate aldolase | 2-Deoxy-D-ribose 5-phosphate => Acetaldehyde + Glyceraldehyde 3-phosphate | cytosol | 4.1.2.4 | WP_074515313.1 | -
Tagatose-bisphosphate aldolase | D-Tagatose 1,6-biphosphate <=> Dihydroxyacetone phosphate + Glyceraldehyde 3-phosphate | cytosol | 4.1.2.40 | - | -
Glycerol-3-phosphate dehydrogenase (NADP) | Glycerol 3-phosphate + NADP+ <=> Dihydroxyacetone phosphate + H+ + NADPH | cytosol | 1.1.1.94 | WP_074513648.1 | -
Rhamnulose-1-phosphate aldolase | L-Rhamnulose 1-phosphate <=> Dihydroxyacetone phosphate + L-Lactaldehyde | cytosol | 4.1.2.19 | WP_074514628.1 | -
Lactaldehyde dehydrogenase | H2O + L-Lactaldehyde + NAD+ => 2 H+ + L-Lactate + NADH | cytosol | 1.2.1.22 | - | -
Lacaldehyde reductase (S-propane-1,2-diol forming) | H+ + L-Lactaldehyde + NADH <=> (S)-Propane-1,2-diol + NAD+ | cytosol | 1.1.1.77 | WP_074515712.1 | -
Phosphopentomutase 2 (deoxyribose) | 2-Deoxy-D-ribose 1-phosphate <=> 2-Deoxy-D-ribose 5-phosphate | cytosol | 5.4.2.7 | WP_074513695.1 | -
Beta-fructofuranosidase | H2O + Sucrose 6-phosphate => D-Fructose + D-Glucose 6-phosphate | cytosol | 3.2.1.26 | WP_074515416.1 or WP_074515844.1 or WP_081342214.1 | -
Fructose-1-phosphate kinase | ATP + D-Fructose 1-phosphate => ADP + D-Fructose 1,6-bisphosphate + H+ | cytosol | 2.7.1.56 | WP_033171137.1 | -
Glycerol-3-phosphatase | Glycerol 3-phosphate + H2O => Glycerol + Phosphate | cytosol | 3.1.3.21 | WP_074513768.1 or WP_074515272.1 | -
Glycerol dehydrogenase | Glycerol + NAD+ => Dihydroxyacetone + H+ + NADH | cytosol | 1.1.1.6 | WP_033170623.1 | -
D-galactose 1-phosphatase | Alpha-D-Galactose 1-phosphate + H2O => D-Galactose + Phosphate | periplasm | 3.1.3.94 | WP_081342174.1 | -
A-galactosidase (melibiose) | H2O + Melibiose => D-Galactose + D-Glucose | cytosol | 3.2.1.22 | WP_074513487.1 or WP_074515911.1 | -
Galactokinase | ATP + D-Galactose <=> ADP + Alpha-D-Galactose 1-phosphate + H+ | cytosol | 2.7.1.6 | WP_074513484.1 | -
Glucuronate isomerase (D-glucuronate) | D-Glucuronate <=> D-Fructuronate | cytosol | 5.3.1.12 | WP_074515753.1 | -
Glucuronate isomerase (D-galacturonate) | D-Galacturonate <=> D-Tagaturonate | cytosol | 5.3.1.12 | WP_074515753.1 | -
3-hydroxyadipyl-CoA dehydrogenase (NAD+) | (3S)-3-Hydroxyadipyl-CoA + NAD+ <=> H+ + NADH + 3-Oxoadipyl-CoA | cytosol | 1.1.1.35 | - | -
Hydroxypyruvate reductase (NADH) | H+ + Hydroxypyruvate + NADH => (R)-Glycerate + NAD+ | cytosol | 1.1.1.81 | WP_074515977.1 | -
Ketoinositol reductase | Myo-Inositol + NADP+ <=> H+ + NADPH + 2-Inosose | cytosol | - | WP_074515720.1 | -
B-galactosidase | H2O + Lactose => D-Galactose + D-Glucose | cytosol | 3.2.1.23 | WP_074513488.1 | -
2-Oxobutanoate formate lyase | 2-Oxobutanoate + CoA => Formate + Propanoyl-CoA | cytosol | 2.3.1.54 | WP_074514046.1 and WP_074514047.1 | -
Phenylacetate-CoA ligase | ATP + CoA + Phenylacetic acid => AMP + Phenylacetyl-CoA + Diphosphate | cytosol | 6.2.1.30 | WP_081342179.1 | -
Phosphofructokinase | ATP + D-Tagatose 6-phosphate => ADP + H+ + D-Tagatose 1,6-biphosphate | cytosol | 2.7.1.56 | WP_033170955.1 or WP_074513498.1 | -
Phosphoglycolate phosphatase | 2-Phosphoglycolate + H2O => Glycolate + Phosphate | cytosol | 3.1.3.18 | WP_072022721.1 or WP_074513470.1 or WP_074515664.1 | -
Phosphomannomutase | D-Mannose 1-phosphate <=> D-Mannose 6-phosphate | cytosol | 5.4.2.8 | WP_074513717.1 or WP_074513718.1 | -
Mannose 6-phosphate phosphatase | H2O + D-Mannose 6-phosphate => D-Mannose + Phosphate | cytosol | - | WP_074513768.1 or WP_074515272.1 | -
Hexokinase (D-mannose:ATP) | ATP + D-Mannose => ADP + H+ + D-Mannose 6-phosphate | cytosol | 2.7.1.7 | WP_074515727.1 | -
Phosphopentomutase | Alpha-D-Ribose 1-phosphate <=> Alpha-D-Ribose 5-phosphate | cytosol | 5.4.2, 5.4.2.2, 5.4.2.7 | WP_074513695.1 | -
Ribose 5-phosphate phosphatase | H2O + Alpha-D-Ribose 5-phosphate => Phosphate + D-Ribose | cytosol | - | WP_074513768.1 or WP_074515272.1 | -
Ribokinase | ATP + D-Ribose => ADP + H+ + Alpha-D-Ribose 5-phosphate | cytosol | 2.7.1.15 | WP_074514220.1 | -
L-rhamnose isomerase | L-Rhamnose <=> L-Rhamnulose | cytosol | 5.3.1.14 | WP_074514629.1 | -
Rhamnulokinase | ATP + L-Rhamnulose => ADP + H+ + L-Rhamnulose 1-phosphate | cytosol | 2.7.1.5 | WP_074514630.1 | -
Sucrose hydrolyzing enzyme | H2O + Sucrose => D-Fructose + D-Glucose | cytosol | 3.2.1.48 | WP_074514109.1 or WP_074515416.1 or WP_074515469.1 or WP_074515844.1 or WP_081342214.1 | -
L(+)-tartrate dehydratase | L-tartrate => H2O + Oxaloacetate | cytosol | 4.2.1.32 | WP_074515259.1 and WP_074515260.1 | -
UDPglucose 4-epimerase | UDPglucose <=> UDPgalactose | cytosol | 5.1.3.2 | WP_033169601.1 or WP_074513891.1 or WP_074515209.1 or WP_074515579.1 | -
Xylose isomerase | D-Xylose <=> D-Xylulose | cytosol | 5.3.1.5 | - | -
Xylulokinase | ATP + D-Xylulose => ADP + H+ + D-Xylulose 5-phosphate | cytosol | 2.7.1.17 | WP_074513636.1 | -
Amylomaltase (maltotriose) | Maltose + Maltotriose => D-Glucose + Maltotetraose | cytosol | 2.4.1.25 | WP_074514262.1 | -
Amylomaltase (maltotetraose) | Maltose + Maltotetraose => D-Glucose + Maltopentaose | cytosol | 2.4.1.25 | WP_074514262.1 | -
Amylomaltase (maltopentaose) | Maltose + Maltopentaose => D-Glucose + Maltohexaose | cytosol | 2.4.1.25 | WP_074514262.1 | -
Amylomaltase (maltohexaose) | Maltose + Maltohexaose => D-Glucose + Maltoheptaose | cytosol | 2.4.1.25 | WP_074514262.1 | -
Maltodextrin glucosidase (maltoheptaose) | H2O + Maltoheptaose => D-Glucose + Maltohexaose | cytosol | 3.2.1.20 | WP_074515469.1 or WP_074515911.1 | -
Maltodextrin glucosidase (maltohexaose) | H2O + Maltohexaose => D-Glucose + Maltopentaose | cytosol | 3.2.1.20 | WP_074515469.1 or WP_074515911.1 | -
Maltodextrin glucosidase (maltopentaose) | H2O + Maltopentaose => D-Glucose + Maltotetraose | cytosol | 3.2.1.74 | WP_074515469.1 or WP_074515911.1 | -
Maltodextrin glucosidase (maltotetraose) | H2O + Maltotetraose => D-Glucose + Maltotriose | cytosol | - | WP_074515469.1 or WP_074515911.1 | -
Maltodextrin glucosidase (maltotriose) | H2O + Maltotriose => D-Glucose + Maltose | cytosol | 3.2.1.20 | WP_074515469.1 or WP_074515911.1 | -